Catechol branch of beta-ketoadipate pathway in Rubrobacter xylanophilus DSM 9941
Subsystem of Rubrobacter xylanophilus DSM 9941 SEED model (ModelSEED/ProjectNotebooks), a genome-scale metabolic model of Rubrobacter xylanophilus DSM 9941. It holds 3 reactions and 4 genes.

- H2O + 3-oxoadipate-enol-lactone -> H+ + 3-Oxoadipate in the cytosol. 4-Carboxymethylbut-3-en-4-olide enol-lactonohydrolase (EC 3.1.1.24), encoded by peg.1444 or peg.2148.
- Succinyl-CoA + 3-Oxoadipate <-> Succinate + 3-Oxoadipyl-CoA in the cytosol. Succinyl-CoA:3-oxoadipate CoA-transferase (EC 2.8.3.6), encoded by peg.1449.
- O2 + Catechol -> 2 H+ + cis,cis-Muconate in the cytosol. Catechol:oxygen 1,2-oxidoreductase(decyclizing) (EC 1.13.11.1), encoded by peg.188.

Genes: peg.1444, peg.2148, peg.188, peg.1449